One subsystem of Path2Models BMID000000142789, a genome-scale metabolic model of Streptococcus mutans GS-5: 24 reactions and 12 genes.
The model assigns no subsystems; reactions are grouped by the KEGG pathway of their KEGG reaction, so a group may be only a fragment of its pathway. Arrows are two-way because the pipeline did not curate directions.

1. R03898, EC 4.2.1.35
   H2O + citraconate(2-) ⇌ D-erythro-3-methylmalate(2-)  (intracellular)
   Genes: SMUGS5_06155 or SMUGS5_06160

2. (2R,3S)-3-methylmalate:NAD+ oxidoreductase, EC 1.1.1.85, 1.1.1.n5
   NADH(2-) + CO(2) + 2-oxobutanoate ⇌ D-erythro-3-methylmalate(2-) + NAD(+)  (intracellular)
   Genes: SMUGS5_06165

3. 3-Isopropylmalate:NAD+ oxidoreductase, EC 1.1.1.85
   H(+) + NADH(2-) + (2S)-2-isopropyl-3-oxosuccinate(2-) ⇌ NAD(+) + (2R,3S)-3-isopropylmalate(2-)  (intracellular)
   Genes: SMUGS5_06165

4. 3-Isopropylmalate hydro-lyase, EC 4.2.1.33
   (2R,3S)-3-isopropylmalate(2-) ⇌ 2-isopropylmaleate(2-) + H2O  (intracellular)
   Genes: SMUGS5_06155 or SMUGS5_06160

5. 2-Isopropylmalate hydro-lyase, EC 4.2.1.33
   (2S)-2-isopropylmalate(2-) ⇌ 2-isopropylmaleate(2-) + H2O  (intracellular)
   Genes: SMUGS5_06155 or SMUGS5_06160

6. L-leucine:NAD+ oxidoreductase (deaminating), EC 1.4.1.9
   H(+) + NADH(2-) + NH4(+) + 4-methyl-2-oxopentanoate ⇌ L-leucine zwitterion + H2O + NAD(+)  (intracellular)
   Genes: SMUGS5_05340

7. L-Leucine:2-oxoglutarate aminotransferase, EC 2.6.1.42, 2.6.1.6, 2.6.1.67
   4-methyl-2-oxopentanoate + L-glutamate ⇌ L-leucine zwitterion + 2-oxoglutarate  (intracellular)
   Genes: SMUGS5_05340

8. L-Valine:2-oxoglutarate aminotransferase, EC 2.6.1.42, 2.6.1.6
   3-methyl-2-oxobutanoate + L-glutamate ⇌ L-valine zwitterion + 2-oxoglutarate  (intracellular)
   Genes: SMUGS5_05340 or SMUGS5_08205

9. L-Isoleucine:2-oxoglutarate aminotransferase, EC 2.6.1.42, 2.6.1.67
   2-oxoglutarate + L-isoleucine zwitterion ⇌ (S)-3-methyl-2-oxovalerate + L-glutamate  (intracellular)
   Genes: SMUGS5_05340

10. (R)-2,3-Dihydroxy-3-methylpentanoate hydro-lyase, EC 4.2.1.9
   H2O + (S)-3-methyl-2-oxovalerate ⇌ (2R,3R)-2,3-dihydroxy-3-methylpentanoate  (intracellular)
   Genes: SMUGS5_09580

11. (R)-2,3-Dihydroxy-3-methylpentanoate:NADP+ oxidoreductase (isomerizing), EC 1.1.1.86
   H(+) + (R)-3-hydroxy-3-methyl-2-oxopentanoate + NADPH ⇌ (2R,3R)-2,3-dihydroxy-3-methylpentanoate + NADP(+)  (intracellular)
   Genes: SMUGS5_00895

12. (R)-2,3-Dihydroxy-3-methylbutanoate:NADP+ oxidoreductase (isomerizing), EC 1.1.1.86
   H(+) + 3-hydroxy-3-methyl-2-oxobutanoate + NADPH ⇌ NADP(+) + 2,3-dihydroxy-3-methylbutanoate  (intracellular)
   Genes: SMUGS5_00895

13. 2,3-Dihydroxy-3-methylbutanoate hydro-lyase, EC 4.2.1.9
   2,3-dihydroxy-3-methylbutanoate ⇌ H2O + 3-methyl-2-oxobutanoate  (intracellular)
   Genes: SMUGS5_09580

14. acetyl-CoA:3-methyl-2-oxobutanoate C-acetyltransferase (thioester-hydrolysing, carboxymethyl-forming), EC 2.3.3.13, 4.1.3.12
   H2O + acetyl-CoA(4-) + 3-methyl-2-oxobutanoate ⇌ H(+) + CoA + (2S)-2-isopropylmalate(2-)  (intracellular)
   Genes: SMUGS5_06170

15. L-Valine:pyruvate aminotransferase, EC 2.6.1.66
   3-methyl-2-oxobutanoate + L-alanine zwitterion ⇌ L-valine zwitterion + pyruvate  (intracellular)
   Genes: SMUGS5_08205 or SMUGS5_05340

16. pyruvate:2-oxobutanoate acetaldehydetransferase (decarboxylating), EC 2.2.1.6, 4.1.3.18
   H(+) + 2-oxobutanoate + pyruvate ⇌ (S)-2-hydroxy-2-ethyl-3-oxobutanoate + CO(2)  (intracellular)
   Genes: SMUGS5_00885 or SMUGS5_00890 or SMUGS5_06480

17. (S)-2-Aceto-2-hydroxybutanoate:NADP+ oxidoreductase (isomerizing), EC 1.1.1.86, 5.4.99.3
   (S)-2-hydroxy-2-ethyl-3-oxobutanoate ⇌ (R)-3-hydroxy-3-methyl-2-oxopentanoate  (intracellular)
   Genes: SMUGS5_00895

18. pyruvate:pyruvate acetaldehydetransferase (decarboxylating), EC 2.2.1.6, 4.1.3.18
   H(+) + 2 pyruvate ⇌ CO(2) + 2-acetyllactate  (intracellular)
   Genes: SMUGS5_00885 or SMUGS5_00890 or SMUGS5_06480

19. 2-Acetolactate methylmutase, EC 1.1.1.86, 5.4.99.3
   3-hydroxy-3-methyl-2-oxobutanoate ⇌ 2-acetyllactate  (intracellular)
   Genes: SMUGS5_00895

20. R01652, EC 1.1.1.85
   H(+) + (2S)-2-isopropyl-3-oxosuccinate(2-) ⇌ CO(2) + 4-methyl-2-oxopentanoate  (intracellular)
   Genes: SMUGS5_06165

21. L-Valine:NAD+ oxidoreductase(deaminating), EC 1.4.1.23, 1.4.1.9
   H(+) + NADH(2-) + NH4(+) + 3-methyl-2-oxobutanoate ⇌ L-valine zwitterion + H2O + NAD(+)  (intracellular)
   Genes: SMUGS5_05340 or SMUGS5_08205

22. L-Isoleucine:NAD+ oxidoreductase(deaminating), EC 1.4.1.9
   H2O + L-isoleucine zwitterion + NAD(+) ⇌ H(+) + NADH(2-) + NH4(+) + (S)-3-methyl-2-oxovalerate  (intracellular)
   Genes: SMUGS5_05340

23. L-threonine ammonia-lyase (2-oxobutanoate-forming), EC 4.3.1.19
   NH4(+) + 2-oxobutanoate ⇌ L-threonine zwitterion  (intracellular)
   Genes: SMUGS5_00900

24. (R)-2-Methylmalate hydro-lyase, EC 4.2.1.35
   H2O + citraconate(2-) ⇌ D-citramalate(2-)  (intracellular)
   Genes: SMUGS5_06155 or SMUGS5_06160

Subsystem: Valine, leucine and isoleucine biosynthesis